model_iCHO2291 (LewisLabUCSD/iCHO3K): CHOLESTEROL METABOLISM
Organism: an organism or community that the file does not name
64 reactions and 33 genes.

1. sterol O-acyltransferase (acyl-Coenzyme A: cholesterol acyltransferase) 1 (CHOLESACATc), EC 2.3.1.26
   Palmitoyl-CoA (n-C16:0CoA) + cholesterol -> CoA + cholesterol ester  (cytosol)
   Genes: (100689317) or (100752385)

2. Hydroxymethylglutaryl CoA reductase (ir) (HMGCOARx), EC 1.1.1.34
   2 H+ + 2 NADPH(-4) + (3S)-3-hydroxy-3-methylglutaryl-CoA(5-) -> CoA + 2 NADP(-3) + (R)-mevalonate; 3,5-Dihydroxy-3-methylvaleric acid  (peroxisome)
   Genes: 100756363

3. mevalonate kinase (atp) (MEVK1x), EC 2.7.1.36
   ATP(4-) + (R)-mevalonate; 3,5-Dihydroxy-3-methylvaleric acid -> H+ + ADP(3-) + (R)-5-phosphonatomevalonate(3-)  (peroxisome)
   Genes: 100751653

4. phosphomevalonate kinase (PMEVKx), EC 2.7.4.2
   ATP(4-) + (R)-5-phosphonatomevalonate(3-) -> ADP(3-) + (R)-5-diphosphonatomevalonate(4-)  (peroxisome)
   Genes: 100759992

5. diphosphomevalonate decarboxylase (DPMVDx), EC 4.1.1.33
   ATP(4-) + (R)-5-diphosphonatomevalonate(4-) -> ADP(3-) + CO2 + Isopentenyl diphosphate + phosphate  (peroxisome)
   Genes: 100766541

6. dimethylallyltranstransferase (DMATTx), EC 2.5.1.1
   Isopentenyl diphosphate + Dimethylallyl diphosphate -> Diphosphate(3-) + Geranyl diphosphate  (peroxisome)
   Genes: 100754883

7. geranyltranstransferase (GRTTx), EC 2.5.1.10
   Isopentenyl diphosphate + Geranyl diphosphate -> Diphosphate(3-) + Farnesyl diphosphate  (peroxisome)
   Genes: 100754883

8. isopentenyl-diphosphate D-isomerase (IPDDIx), EC 5.3.3.2
   Isopentenyl diphosphate <-> Dimethylallyl diphosphate  (peroxisome)
   Genes: (100752366) or (100752668)

9. hydroxymethylglutaryl-CoA lyase (HMGLx), EC 4.1.3.4
   (3S)-3-hydroxy-3-methylglutaryl-CoA(5-) -> Acetyl-CoA + acetoacetate  (peroxisome)
   Genes: 100755385

10. acetyl-CoA C-acetyltransferase, mitochondrial (ACACT1x), EC 2.3.1.9
   2 Acetyl-CoA -> CoA + Acetoacetyl-CoA  (peroxisome)
   Genes: (100770936) or (103163371)

11. Hydroxymethylglutaryl CoA synthase (ir, Perxisome) (HMGCOASip), EC 2.3.3.10
   H+ + CoA + (3S)-3-hydroxy-3-methylglutaryl-CoA(5-) <-> Acetyl-CoA + Acetoacetyl-CoA + H2O  (peroxisome)
   Genes: 100762235

12. cholesterol monooxygenase (P450SCC1m), EC 1.14.15.6
   H+ + NADPH(-4) + O2 + cholesterol -> H2O + NADP(-3) + 20-hydroxycholesterol  (mitochondrion)

13. sterol esterase (SE2), EC 3.1.1.13
   H2O + Cholesterol-ester-palm -> H+ + cholesterol + Hexadecanoate (n-C16:0)  (lysosome)
   Genes: (100689317) or (100752385)

14. sterol esterase (SE5), EC 3.1.1.13
   H2O + Cholesterol-ester-ol -> H+ + cholesterol + octadecenoate (n-C18:1); cis-9-Octadecenoate  (lysosome)
   Genes: (100689317) or (100752385)

15. sterol esterase (SE7), EC 3.1.1.13
   H2O + Cholesterol-ester-lin -> H+ + cholesterol + linoleate  (lysosome)
   Genes: (100689317) or (100752385)

16. sterol esterase (SE11), EC 3.1.1.13
   H2O + Cholesterol-ester-arach -> H+ + cholesterol + arachidonate  (lysosome)
   Genes: (100689317) or (100752385)

17. Farnesyl-diphosphate farnesyltransferase (PSPPSr), EC 2.5.1.103
   2 Farnesyl diphosphate -> Diphosphate(3-) + Presqualene diphosphate  (endoplasmic reticulum)
   Genes: 100689192

18. squalene synthase (SQLSr), EC 2.5.1.21
   H+ + NADPH(-4) + Presqualene diphosphate -> NADP(-3) + Diphosphate(3-) + squalene  (endoplasmic reticulum)
   Genes: 103162885

19. C-14 sterol reductase (C14STRr), EC 1.3.1.70
   H+ + NADPH(-4) + 4,4-dimethyl-5alpha-cholesta-8,14,24-trien-3beta-ol <-> NADP(-3) + 14-demethyllanosterol  (endoplasmic reticulum)
   Genes: 100766362

20. C-4 sterol methyl oxidase (4,4-dimethylzymosterol) (C4STMO1r), EC 1.14.18.9
   3 H+ + 3 NADPH(-4) + 14-demethyllanosterol + 3 O2 -> 3 NADP(-3) + 4-Methylzymosterol intermediate 1 + 4 H2O  (endoplasmic reticulum)
   Genes: (100754784) or (100767373)

21. C-3 sterol dehydrogenase (4-methylzymosterol) (C3STDH1Pr), EC 5.3.3.1
   NADP(-3) + 4-Methylzymosterol intermediate 1 -> H+ + NADPH(-4) + 4-Methylzymosterol intermediate 2; 3-Keto-4-methylzymosterol + CO2  (endoplasmic reticulum)
   Genes: (100764429) or (100768776)

22. C-4 methyl sterol oxidase (C4STMO2Pr), EC 1.1.1.170
   NADP(-3) + 4-Methylzymosterol intermediate 2; 3-Keto-4-methylzymosterol + O2 -> H+ + NADPH(-4) + CO2 + zymosterol intermediate 2  (endoplasmic reticulum)
   Genes: 100764429

23. C-3 sterol keto reductase (zymosterol) (C3STKR2r), EC 1.1.1.270
   H+ + NADPH(-4) + zymosterol intermediate 2 -> NADP(-3) + Zymosterol; 5alpha-Cholesta-8,24-dien-3beta-ol  (endoplasmic reticulum)
   Genes: 100767580

24. lanosterol D24-reductase (LTHSTRLy), EC 1.3.1.72
   NADP(-3) + 5alpha-cholest-7-en-3beta-ol <-> H+ + NADPH(-4) + 5alpha-cholesta-7,24-dien-3beta-ol  (endoplasmic reticulum)
   Genes: 100769920

25. 24-dehydrocholesterol reductase [Precursor] (DHCR242r), EC 1.3.1.72
   FADH2 + 5alpha-cholesta-7,24-dien-3beta-ol -> FAD + 5alpha-cholest-7-en-3beta-ol  (endoplasmic reticulum)
   Genes: 100769920

26. 3-beta-hydroxysteroid-delta(8),delta(7)-isomerase (EBP2r), EC 5.3.3.5
   5alpha-cholest-8-en-3beta-ol <-> 5alpha-cholest-7-en-3beta-ol  (endoplasmic reticulum)
   Genes: 100765639

27. Lathosterol oxidase (LSTO2r), EC 1.14.19.20
   H+ + NADPH(-4) + O2 + 5alpha-cholest-7-en-3beta-ol -> cholesta-5,7-dien-3beta-ol + NADP(-3) + 2 H2O  (endoplasmic reticulum)
   Genes: 100752960

28. 7-dehydrocholesterol reductase (DHCR72r), EC 1.3.1.21
   cholesta-5,7-dien-3beta-ol + H+ + NADPH(-4) -> NADP(-3) + cholesterol  (endoplasmic reticulum)
   Genes: 100771700

29. sterol O-acyltransferase (acyl-Coenzyme A: cholesterol acyltransferase) (SOAT1), EC 2.3.1.26
   cholesterol + Palmitoyl-CoA (n-C16:0CoA) -> CoA + Cholesterol-ester-palm  (endoplasmic reticulum)
   Genes: (100689317) or (100752385)

30. sterol esterase (SE1), EC 3.1.1.13
   H2O + Cholesterol-ester-palm -> H+ + cholesterol + Hexadecanoate (n-C16:0)  (endoplasmic reticulum)
   Genes: (100771549) or (100759060)

31. sterol O-acyltransferase (acyl-Coenzyme A: cholesterol acyltransferase) (SOAT2)
   cholesterol + (E)-hexadec-2-enoyl-CoA(4-) -> CoA + Cholesterol-ester-palmn  (endoplasmic reticulum)
   Genes: (100689317) or (100752385)

32. sterol esterase (SE3), EC 3.1.1.13
   H2O + Cholesterol-ester-palmn -> H+ + cholesterol + Hexadecenoate (n-C16:1) (n-7)  (endoplasmic reticulum)
   Genes: (100689317) or (100752385)

33. sterol O-acyltransferase (acyl-Coenzyme A: cholesterol acyltransferase) (SOAT3), EC 2.3.1.26
   cholesterol + 9-octadecenoyl-CoA; cis-9-Octadecenoyl-CoA -> CoA + Cholesterol-ester-ol  (endoplasmic reticulum)
   Genes: (100689317) or (100752385)

34. sterol esterase (SE4), EC 3.1.1.13
   H2O + Cholesterol-ester-ol -> H+ + cholesterol + octadecenoate (n-C18:1); cis-9-Octadecenoate  (endoplasmic reticulum)
   Genes: (100689317) or (100752385)

35. sterol O-acyltransferase (acyl-Coenzyme A: cholesterol acyltransferase) (SOAT4), EC 2.3.1.26
   cholesterol + linoleic coenzyme A; 9-cis,12-cis-Linoleic CoA -> CoA + Cholesterol-ester-lin  (endoplasmic reticulum)
   Genes: (100689317) or (100752385)

36. sterol esterase (SE6), EC 3.1.1.13
   H2O + Cholesterol-ester-lin -> H+ + cholesterol + linoleate  (endoplasmic reticulum)
   Genes: (100689317) or (100752385)

37. sterol O-acyltransferase (acyl-Coenzyme A: cholesterol acyltransferase) (SOAT5), EC 2.3.1.26
   cholesterol + Gamma-linolenoyl-CoA(4-); (6Z,9Z,12Z)-Octadecatrienoyl CoA -> CoA + Cholesterol-ester-ala  (endoplasmic reticulum)
   Genes: (100689317) or (100752385)

38. sterol esterase (SE8), EC 3.1.1.13
   H2O + Cholesterol-ester-ala -> H+ + cholesterol + alpha-linolenate  (endoplasmic reticulum)
   Genes: (100689317) or (100752385)

39. sterol O-acyltransferase (acyl-Coenzyme A: cholesterol acyltransferase) (SOAT6), EC 2.3.1.26
   cholesterol + Gamma-linolenoyl-CoA(4-); (6Z,9Z,12Z)-Octadecatrienoyl CoA -> CoA + Cholesterol-ester-gla  (endoplasmic reticulum)
   Genes: (100689317) or (100752385)

40. sterol esterase (SE9), EC 3.1.1.13
   H2O + Cholesterol-ester-gla -> H+ + cholesterol + gamma-linolenate  (endoplasmic reticulum)
   Genes: (100689317) or (100752385)

41. sterol O-acyltransferase (acyl-Coenzyme A: cholesterol acyltransferase) (SOAT7), EC 2.3.1.26
   cholesterol + Arachidonoyl-CoA(4-); all-cis-5,8,11,14-eicosatetraenoyl-CoA -> CoA + Cholesterol-ester-arach  (endoplasmic reticulum)
   Genes: (100689317) or (100752385)

42. sterol esterase (SE10), EC 3.1.1.13
   H2O + Cholesterol-ester-arach -> arachidonate + H+ + cholesterol  (endoplasmic reticulum)
   Genes: (100689317) or (100752385)

43. 24-dehydrocholesterol reductase (NADPH) (DHCR241yr), EC 1.3.1.72
   H+ + NADPH(-4) + Zymosterol; 5alpha-Cholesta-8,24-dien-3beta-ol <-> NADP(-3) + 5alpha-cholest-8-en-3beta-ol  (endoplasmic reticulum)

44. Lathosterol oxidase (LSTO1r), EC 1.14.19.20
   H+ + NADPH(-4) + O2 + 5alpha-cholesta-7,24-dien-3beta-ol -> NADP(-3) + 2 H2O + 7-dehydrodesmosterol; cholesta-5,7,24-trien-3beta-ol  (endoplasmic reticulum)
   Genes: 100752960

45. 7-dehydrocholesterol reductase (DHCR71r), EC 1.3.1.21
   H+ + NADPH(-4) + 7-dehydrodesmosterol; cholesta-5,7,24-trien-3beta-ol -> NADP(-3) + Desmosterol; 3beta-cholesta-5,24-dien-3-ol  (endoplasmic reticulum)
   Genes: 100771700

46. 24-dehydrocholesterol reductase [Precursor] (DHCR243r), EC 1.3.1.72
   FADH2 + Desmosterol; 3beta-cholesta-5,24-dien-3-ol -> cholesterol + FAD  (endoplasmic reticulum)
   Genes: 100769920

47. cytochrome P450 lanosterol 14-alpha-demethylase (LNS14DMr), EC 1.14.14.1
   2 H+ + 3 NADPH(-4) + 3 O2 + lanosterol -> 4,4-dimethyl-5alpha-cholesta-8,14,24-trien-3beta-ol + 3 NADP(-3) + 4 H2O + Formate  (endoplasmic reticulum)
   Genes: 100762189

48. Squalene epoxidase, endoplasmic reticular (NADP) (SQLEr), EC 1.14.14.17
   H+ + NADPH(-4) + O2 + squalene -> NADP(-3) + H2O + (S)-2,3-epoxysqualene  (endoplasmic reticulum)
   Genes: 100764834

49. lanosterol synthase (LNSTLSr), EC 5.4.99.7
   (S)-2,3-epoxysqualene -> lanosterol  (endoplasmic reticulum)
   Genes: 100753498

50. 24-dehydrocholesterol reductase [Precursor] (DHCR241r), EC 1.3.1.72
   Zymosterol; 5alpha-Cholesta-8,24-dien-3beta-ol + FADH2 -> FAD + 5alpha-cholest-8-en-3beta-ol  (endoplasmic reticulum)
   Genes: 100769920

51. 3-beta-hydroxysteroid-delta(8),delta(7)-isomerase (EBP1r), EC 5.3.3.5
   Zymosterol; 5alpha-Cholesta-8,24-dien-3beta-ol -> 5alpha-cholesta-7,24-dien-3beta-ol  (endoplasmic reticulum)
   Genes: 100765639

52. C-4 methyl sterol oxidase (C4STMO2r), EC 1.1.1.170
   4-Methylzymosterol intermediate 2; 3-Keto-4-methylzymosterol + NAD(1-) + O2 -> H+ + CO2 + NADH(2-) + zymosterol intermediate 2  (endoplasmic reticulum)
   Genes: (100754784) or (100764429) or (100767373)

53. C-3 sterol dehydrogenase (4-methylzymosterol) (C3STDH1r), EC 5.3.3.1
   4-Methylzymosterol intermediate 1 + NAD(1-) -> H+ + 4-Methylzymosterol intermediate 2; 3-Keto-4-methylzymosterol + CO2 + NADH(2-)  (endoplasmic reticulum)
   Genes: (100764429) or (100768776)

54. diphosphomevalonate decarboxylase, cytosol (DPMVDc), EC 4.1.1.33
   ATP(4-) + (R)-5-diphosphonatomevalonate(4-) -> ADP(3-) + phosphate + CO2 + Isopentenyl diphosphate  (cytosol)
   Genes: 100766541

55. isopentenyl-diphosphate D-isomerase (IPDDI), EC 5.3.3.2
   Isopentenyl diphosphate <-> Dimethylallyl diphosphate  (cytosol)
   Genes: 100752668 or 100752366

56. farnesyltranstransferase (FRTT), EC 2.5.1.29
   Isopentenyl diphosphate + Farnesyl diphosphate -> Diphosphate(3-) + trans,trans,cis-geranyl-geranyl-PP  (cytosol)
   Genes: 100767405

57. Hydroxymethylglutaryl CoA reductase (ir) in cytosol (HMGCOARc), EC 1.1.1.34
   2 H+ + 2 NADPH(-4) + (3S)-3-hydroxy-3-methylglutaryl-CoA(5-) -> 2 NADP(-3) + CoA + (R)-mevalonate; 3,5-Dihydroxy-3-methylvaleric acid  (cytosol)
   Genes: 100756363

58. mevalonate kinase (atp) cytosol (MEVK1c), EC 2.7.1.36
   ATP(4-) + (R)-mevalonate; 3,5-Dihydroxy-3-methylvaleric acid -> H+ + ADP(3-) + (R)-5-phosphonatomevalonate(3-)  (cytosol)
   Genes: 100751653

59. phosphomevalonate kinase, cytosol (PMEVKc), EC 2.7.4.2
   ATP(4-) + (R)-5-phosphonatomevalonate(3-) -> ADP(3-) + (R)-5-diphosphonatomevalonate(4-)  (cytosol)
   Genes: 100759992

60. Hydroxymethylglutaryl CoA synthase (ir) (HMGCOASi), EC 2.3.3.10
   H2O + Acetoacetyl-CoA + Acetyl-CoA -> H+ + CoA + (3S)-3-hydroxy-3-methylglutaryl-CoA(5-)  (cytosol)
   Genes: 100762235

61. hydroxymethylglutaryl-CoA lyase (HMGL), EC 4.1.3.4
   (3S)-3-hydroxy-3-methylglutaryl-CoA(5-) -> acetoacetate + Acetyl-CoA  (cytosol)
   Genes: 100763147

62. Hydroxymethylglutaryl CoA synthase (ir) (HMGCOASim), EC 2.3.3.10
   H2O + Acetyl-CoA + Acetoacetyl-CoA -> H+ + CoA + (3S)-3-hydroxy-3-methylglutaryl-CoA(5-)  (mitochondrion)
   Genes: 100774684

63. hydroxymethylglutaryl-CoA lyase (HMGLm), EC 4.1.3.4
   (3S)-3-hydroxy-3-methylglutaryl-CoA(5-) -> Acetyl-CoA + acetoacetate  (mitochondrion)
   Genes: 100755385

64. acetoacetyl-CoA synthetase (AACOAT_1), EC 6.2.1.16
   CoA + acetoacetate + ATP(4-) -> Acetoacetyl-CoA + Diphosphate(3-) + AMP(2-)  (mitochondrion)